Tetrahydrobiopterin metabolism in Streptococcus pneumoniae GA47597
Subsystem of AGORA2 Streptococcus pneumoniae GA47597, a genome-scale metabolic model of Streptococcus pneumoniae GA47597, version 2.01. It holds 3 reactions and 2 genes.

reaction | equation | compartment | EC | gene rule | PMID
DHPR: 6, 7-Dihydropteridine Reductase | 6,7-dihydrobiopterin + proton + Nicotinamide adenine dinucleotide - reduced -> Nicotinamide adenine dinucleotide + 5,6,7,8-tetrahydrobiopterin | cytosol | 1.5.1.34 | CN37_RS05785 | -
GTPCI: GTP Cyclohydrolase I | GTP + Water -> 7,8-dihydroneopterin 3-triphosphate(4-) + Formate + proton | cytosol | 3.5.4.16 | 760842.3.256_1.peg | -
r0398: NADPH:6, 7-Dihydropteridine Oxidoreductase Ec:1.5.1.34 | 6,7-dihydrobiopterin + proton + Nicotinamide adenine dinucleotide phosphate - reduced -> Nicotinamide adenine dinucleotide phosphate + 5,6,7,8-tetrahydrobiopterin | cytosol | - | CN37_RS05785 | -